AAA041L13_SEED_model (celawson87/reverseEcology): Cysteine and methionine metabolism
Organism: an organism or community that the file does not name
10 reactions and 10 genes.
The model file names no subsystems; reactions are grouped by the subsystem or pathway that their identifiers have in BiGG, VMH, KEGG or MetaCyc, so a group may be only a fragment of its pathway.

reaction | equation | compartment | EC | gene rule | PMID
serine O-acetyltransferase | L-Serine + Acetyl-CoA -> CoA + O-Acetyl-L-serine | cytosol_0 | 2.3.1.30 | kb|g.261700.CDS.227 | -
O3-Acetyl-L-serine acetate-lyase (adding hydrogen sulfide) | H2S + O-Acetyl-L-serine -> H+ + L-Cysteine + Acetate | cytosol_0 | 2.5.1.47 | kb|g.261700.CDS.226 or kb|g.261700.CDS.275 | -
O-Acetyl-L-homoserine succinate-lyase (adding cysteine) | O-Acetyl-L-homoserine + L-Cysteine <-> Cystathionine + Acetate | cytosol_0 | 4.2.99.9 | kb|g.261700.CDS.89 | -
Acetyl-CoA:L-homoserine O-acetyltransferase | L-Homoserine + Acetyl-CoA -> O-Acetyl-L-homoserine + CoA | cytosol_0 | 2.3.1.31 | kb|g.261700.CDS.775 | -
O-Acetyl-L-homoserine acetate-lyase (adding methanethiol) | O-Acetyl-L-homoserine + H2S2O3 + trdrd -> trdox + Homocysteine + Sulfite + Acetate | cytosol_0 | 2.5.1.49 | kb|g.261700.CDS.843 or kb|g.261700.CDS.774 | -
5-Methyltetrahydrofolate:L-homocysteine S-methyltransferase | 5-Methyltetrahydrofolate + Homocysteine <-> L-Methionine + Tetrahydrofolate | cytosol_0 | 2.1.1.14 | kb|g.261700.CDS.565 or kb|g.261700.CDS.12 | -
ATP:L-methione S-adenosyltransferase | L-Methionine + ATP + H2O -> Phosphate + S-Adenosyl-L-methionine + PPi | cytosol_0 | 2.5.1.6 | kb|g.261700.CDS.441 | -
O-Acetyl-L-homoserine acetate-lyase (adding methanethiol) | O-Acetyl-L-homoserine + H2S -> H+ + Homocysteine + Acetate | cytosol_0 | 4.2.99.10 | kb|g.261700.CDS.843 or kb|g.261700.CDS.774 | -
O-Succinyl-L-homoserine succinate-lyase (adding cysteine) | H2O + O-Succinyl-L-homoserine -> H+ + Succinate + NH3 + 2-Oxobutyrate | cytosol_0 | 2.5.1.48 | kb|g.261700.CDS.89 | -
O-Succinyl-L-homoserine succinate-lyase (adding cysteine) | H2S + O-Succinyl-L-homoserine -> H+ + Succinate + Homocysteine | cytosol_0 | 2.5.1.48 | kb|g.261700.CDS.843 or kb|g.261700.CDS.774 | -